Path2Models BMID000000140724: Benzoxazinoid biosynthesis
Organism: Bacillus amyloliquefaciens subsp. plantarum CAU B946
1 reaction and 1 gene.
The model assigns no subsystems; reactions are grouped by the KEGG pathway of their KEGG reaction, so a group may be only a fragment of its pathway. Arrows are two-way because the pipeline did not curate directions.

1. (1S,2R)-1-C-(indol-3-yl)glycerol 3-phosphate D-glyceraldehyde-3-phosphate-lyase, EC 4.1.2.8, 4.2.1.20
   indole + D-glyceraldehyde 3-phosphate <-> (1S,2R)-1-C-(indol-3-yl)glycerol 3-phosphate(2-)  (intracellular)
   Genes: BACAU_2087